One subsystem of filtered-Reactions.tbl (DriesClose/Validation-PaRMMoSaHN), a genome-scale metabolic model of an organism or community that the file does not name: 20 reactions and 6 genes.

reaction | equation | compartment | EC | gene rule | PMID
Ethanol:NAD+ oxidoreductase | NAD + Ethanol <=> H+ + NADH + Acetaldehyde | cytosol | 1.1.1.1 | KDHFCO_12640 | -
Glycerol:NAD+ oxidoreductase | NAD + Glycerol <=> H+ + NADH + D-Glyceraldehyde | cytosol | 1.1.1.1 | KDHFCO_01455 or KDHFCO_01865 or KDHFCO_06540 or KDHFCO_10675 or KDHFCO_12640 | -
L-Leucine:2-oxoglutarate aminotransferase | 2-Oxoglutarate + L-Leucine <=> L-Glutamate + 4MOP | cytosol | 2.6.1.42 | KDHFCO_06155 | -
L-Valine:2-oxoglutarate aminotransferase | 2-Oxoglutarate + L-Valine <=> L-Glutamate + 3-Methyl-2-oxobutanoate | cytosol | 2.6.1.42 | KDHFCO_06155 | -
L-Isoleucine:2-oxoglutarate aminotransferase | 2-Oxoglutarate + L-Isoleucine <=> L-Glutamate + 3MOP | cytosol | 2.6.1.42 | KDHFCO_06155 | -
Retinol:NAD+ oxidoreductase | NAD + Retinol <=> H+ + NADH + Retinal | cytosol | 1.1.1.1 | KDHFCO_12640 | -
Propane-1,3-diol:NAD+ 1-oxidoreductase | H+ + NADH + Propanal <=> NAD + Optal | cytosol | 1.1.1.1 | KDHFCO_12640 | -
Phenylethylalcohol:NAD+ oxidoreductase | NAD + 2-phenylethanol <=> H+ + NADH + alpha-Tolualdehyde | cytosol | 1.1.1.1 | KDHFCO_12640 | -
4-Hydroxyphenylethanol:NAD+ oxidoreductase | NAD + Tyrosol <=> H+ + NADH + 4-Hydroxyphenylacetaldehyde | cytosol | 1.1.1.1 | KDHFCO_12640 | -
rxn03282 | NAD + 5beta-Cholestane-3alpha,7alpha,26-triol <=> H+ + NADH + 3alpha,7alpha-Dihydroxy-5beta-cholestan-26-al | cytosol | 1.1.1.1 | KDHFCO_12640 | -
3,4-Dihydroxyphenylethyleneglycol:NAD+ oxidoreductase | NAD + 3,4-Dihydroxyphenylethyleneglycol <=> H+ + NADH + 3,4-Dihydroxymandelaldehyde | cytosol | 1.1.1.1 | KDHFCO_12640 | -
3-Methylbutanol:NAD(P) oxidoreductase | NAD + Isoamyl alcohol <=> H+ + NADH + 3-Methylbutanal | cytosol | 1.1.1.1 | KDHFCO_12640 | -
1-hydroxymethylnaphthalene:NAD+ oxidoreductase | NAD + 1-Naphthalenemethanol <=> H+ + NADH + 1-Naphthaldehyde | cytosol | 1.1.1.1 | KDHFCO_12640 | -
(2-naphthyl)methanol:NAD+ oxidoreductase | NAD + (2-Naphthyl)methanol <=> H+ + NADH + 2-Naphthaldehyde | cytosol | 1.1.1.1 | KDHFCO_12640 | -
Trichloroethanol:NAD+ oxidoreductase | H+ + NADH + Chloral hydrate => H2O + NAD + Trichloroethanol | cytosol | 1.1.1.1 | KDHFCO_12640 | -
alcophosphamide:NAD+ oxidoreductase | H+ + NADH + Aldophosphamide <=> NAD + Alcophosphamide | cytosol | 1.1.1.1 | KDHFCO_12640 | -
2-phenyl-1,3-propanediol monocarbamate:NAD+ oxidoreductase | NAD + 2-Phenyl-1,3-propanediol monocarbamate <=> H+ + NADH + 3-Carbamoyl-2-phenylpropionaldehyde | cytosol | 1.1.1.1 | KDHFCO_12640 | -
4-hydroxy-5-phenyltetrahydro-1,3-oxazin-2-one:NAD+ oxidoreductase | NAD + 4-Hydroxy-5-phenyltetrahydro-1,3-oxazin-2-one <=> H+ + NADH + 5-Phenyl-1,3-oxazinane-2,4-dione | cytosol | 1.1.1.1 | KDHFCO_12640 | -
trans-3-Chloro-2-propene-1-ol:NAD+ oxidoreductase | NAD + trans-3-Chloro-2-propene-1-ol <=> H+ + NADH + 3-Chloroallyl aldehyde | cytosol | 1.1.1.1 | KDHFCO_12640 | -
cis-3-Chloro-2-propene-1-ol:NAD+ oxidoreductase | NAD + cis-3-Chloro-2-propene-1-ol <=> H+ + NADH + cis-3-Chloroallyl aldehyde | cytosol | 1.1.1.1 | KDHFCO_12640 | -

Subsystem: L-valine degradation II